Methane metabolism in Streptococcus agalactiae
Subsystem of 1311.983 (emmamglass/PATHGENN), a genome-scale metabolic model of Streptococcus agalactiae. It holds 8 reactions and 8 genes.
The model file names no subsystems; reactions are grouped by the subsystem or pathway that their identifiers have in BiGG, VMH, KEGG or MetaCyc, so a group may be only a fragment of its pathway.
The model names genes by KEGG entries, such as sag:SAG0127. These are probably homologs, not this organism's own genes.

1. Fructose-Bisphosphate Aldolase, Putative, EC 4.1.2.13
   Glyceraldehyde3-phosphate + Glycerone-phosphate <-> D-fructose-1,6-bisphosphate  (cytosol)
   Genes: sag:SAG0127

2. Fructose-1,6-Bisphosphatase, Putative / D-Fructose-1,6-Bisphosphate 1-Phosphohydrolase, Putative / Fbpase, Putative, EC 3.1.3.11
   D-fructose-1,6-bisphosphate + H2O <-> D-fructose-6-phosphate + Phosphate  (cytosol)
   Genes: sag:SAG0516

3. Phosphofructokinase, EC 2.7.1.11
   ATP + D-fructose-6-phosphate <-> ADP + H+ + D-fructose-1,6-bisphosphate  (cytosol)
   Genes: sag:SAG0940

4. D-Arabino-Hex-3-Ulose-6-Phosphate Isomerase, EC 5.3.1.27
   D-arabino-6-Phospho-hex-3-ulose <-> D-fructose-6-phosphate  (cytosol)
   Genes: mst:Msp_0247

5. 5,10-methylenetetrahydromethanopterin:glycine hydroxymethyltransferase, EC 2.1.2.-, 2.1.2.1
   H4MPT + L-Serine <-> 5,10-Methylenetetrahydromethanopterin + H2O + Glycine  (cytosol)
   Genes: sagm:BSA_11440

6. rxn07849, EC 1.2.99.5
   Formylmethanofuran + H2O <-> Methanofuran + Formate  (cytosol)
   Genes: mhi:Mhar_0798

7. (2S)-Lactyl-2-Diphospho-5'-Guanosine:7,8-Didemethyl-8-Hydroxy-5-Deazariboflavin Lactylphosphotransferase, EC 2.7.8.28
   7,8-didemethyl-8-hydroxy-5-deazariboflavin + lactyl-(2)-diphospho-(5')-guanosine -> 10-[(2S,3S,4R)-5-{[(1S)-1-carboxylatoethyl phosphonato]oxy}-2,3,4-trihydroxypentyl]-8-hydroxy- 2,4-dioxo-2H,3H,4H,10H-pyrimido[4,5-b]quinolin-3-ide + H+ + GMP  (cytosol)
   Genes: msj:MSSAC_0660

8. N,N,N-Trimethylamine,Nadph:Oxygen Oxidoreductase (N-Oxide-Forming), EC 1.14.13.148, 1.14.13.8
   (CH3)3N + NADH + O2 -> (CH3)3NO + H2O + NAD  (cytosol)
   Genes: este:HNV03_09870

Genes: sag:SAG0516, sag:SAG0127, sagm:BSA_11440, mhi:Mhar_0798, msj:MSSAC_0660, sag:SAG0940, este:HNV03_09870, mst:Msp_0247